One subsystem of 936153.3 (emmamglass/PATHGENN), a genome-scale metabolic model of Enterococcus faecalis 62: 7 reactions and 6 genes.
The model file names no subsystems; reactions are grouped by the subsystem or pathway that their identifiers have in BiGG, VMH, KEGG or MetaCyc, so a group may be only a fragment of its pathway.
The model names genes by KEGG entries, such as mig:Metig_1419. These are probably homologs, not this organism's own genes.

1. Reduced Ferredoxin:Acetylene Oxidoreductase (Atp-Hydrolysing), EC 1.18.6.1
   Ethyne + H2O + ATP + H+ + Reducedferredoxin <=> Ethylene + ADP + Phosphate + Oxidizedferredoxin  (cytosol)
   Genes: mig:Metig_1419

2. Chloroacetaldehyde:NAD+ oxidoreductase, EC 1.2.1.-, 1.2.1.3
   2-Chloroethanal + H2O + NAD <=> Chloroacetic acid + NADH + 2 H+  (cytosol)
   Genes: efl:EF62_0622

3. cis-1,3-Dichloropropene chlorohydrolase, EC 3.8.1.5
   cis-1,3-Dichloropropene + H2O <=> cis-3-Chloro-2-propene-1-ol + H+ + Cl-  (cytosol)
   Genes: dia:Dtpsy_1592

4. 1,2-Dichloroethane halidohydrolase, EC 3.8.1.5
   Dutch liquid + H2O <=> 2-Chloroethanol + H+ + Cl-  (cytosol)
   Genes: dia:Dtpsy_1592

5. trans-1,3-Dichloropropene chlorohydrolase, EC 3.8.1.5
   trans-1,3-Dichloropropene + H2O <=> trans-3-Chloro-2-propene-1-ol + H+ + Cl-  (cytosol)
   Genes: dia:Dtpsy_1592

6. cis-3-Chloro-2-propene-1-ol:NAD+ oxidoreductase, EC 1.1.1.1
   NAD + cis-3-Chloro-2-propene-1-ol <=> NADH + H+ + cis-3-Chloroallyl aldehyde  (cytosol)
   Genes: efl:EF62_1273 or efn:DENG_00115 or btw:BF38_4662

7. rxn06890, EC 1.2.1.3
   cis-3-Chloroallyl aldehyde + H2O => cis-3-Chloroacrylic acid + 3 H+  (cytosol)
   Genes: efl:EF62_0622

Genes: mig:Metig_1419, efl:EF62_0622, dia:Dtpsy_1592, efl:EF62_1273, efn:DENG_00115, btw:BF38_4662

Subsystem: Chloroalkane and chloroalkene degradation